SRR9220738.asm1 (Gibbons-Lab/2021_microbiome_course_data): Vitamin B6 metabolism
Organism: an organism or community that the file does not name
3 reactions and 1 gene.
The model file names no subsystems; reactions are grouped by the subsystem or pathway that their identifiers have in BiGG, VMH, KEGG or MetaCyc, so a group may be only a fragment of its pathway.

1. P52O
   2-Oxoglutarate + Pyridoxamine 5'-phosphate -> D-Glutamate + Pyridoxal 5'-phosphate  (cytosol)

2. Pyridoxine oxidase (PYDXNO), EC 1.1.3.12, 1.4.3.5
   O2 + Pyridoxine -> Hydrogen peroxide + Pyridoxal  (cytosol)
   Rhea 15033, 15034; KEGG R01711; MetaNetX MNXR103363

3. Pyridoxine:NADP+ 4-oxidoreductase (PYDXOR), EC 1.1.1.65
   H+ + Nicotinamide adenine dinucleotide phosphate - reduced + Pyridoxal -> Nicotinamide adenine dinucleotide phosphate + Pyridoxine  (cytosol)
   Genes: k141_29_164
   Rhea 16129, 16130; KEGG R01708; MetaNetX MNXR103366